Path2Models BMID000000140823: Glycerophospholipid metabolism
Organism: Hyperthermus butylicus (strain DSM 5456 / JCM 9403)
7 reactions and 8 genes.
The model assigns no subsystems; reactions are grouped by the KEGG pathway of their KEGG reaction, so a group may be only a fragment of its pathway. Arrows are two-way because the pipeline did not curate directions.

- H2O + sn-glycero-3-phosphoethanolamine zwitterion <=> H(+) + ethanolamine + sn-glycerol 3-phosphate(2-) in the intracellular. sn-Glycero-3-phosphoethanolamine glycerophosphohydrolase (EC 3.1.4.2, 3.1.4.46), encoded by HBUT_RS01700 or HBUT_RS04220.
- H2O + L-alpha-glycerophosphocholine <=> H(+) + sn-glycerol 3-phosphate(2-) + choline in the intracellular. sn-Glycero-3-phosphocholine glycerophosphohydrolase (EC 3.1.4.2, 3.1.4.46), encoded by HBUT_RS01700 or HBUT_RS04220.
- H(+) + CMP + 3-(3-sn-phosphatidyl)-sn-glycerol 1-phosphate <=> a CDP-diacylglycerol + sn-glycerol 3-phosphate(2-) in the intracellular. CDP-diacylglycerol:sn-glycerol-3-phosphate 3-phosphatidyltransferase (EC 2.7.8.5), encoded by HBUT_RS08050 or MetaCyc_GC56_151_MONOMER.
- H(+) + NADPH + glycerone phosphate <=> sn-glycerol 1-phosphate(2-) + NADP(+) in the intracellular. sn-Glycerol-1-phosphate:NADP 2-oxidoreductase (EC 1.1.1.261), encoded by MetaCyc_GC56_1566_MONOMER.
- diphosphate(3-) + sn-3-O-(geranylgeranyl)glycerol 1-phosphate(2-) <=> sn-glycerol 1-phosphate(2-) + Geranylgeranyl diphosphate in the intracellular. Geranylgeranyl diphosphate:sn-glyceryl phosphate geranylgeranyltransferase (EC 2.5.1.41), encoded by MetaCyc_GC56_1335_MONOMER or MetaCyc_GC56_1488_MONOMER.
- Geranylgeranyl diphosphate + sn-3-O-(geranylgeranyl)glycerol 1-phosphate(2-) <=> diphosphate(3-) + 2,3-bis-O-(geranylgeranyl)glycerol 1-phosphate(2-) in the intracellular. Geranylgeranyl diphosphate:sn-3-O-(geranylgeranyl)glycerol 1-phosphate geranylgeranyltransferase (EC 2.5.1.42), encoded by MetaCyc_GC56_25_MONOMER.
- H(+) + diphosphate(3-) + CDP-2,3-bis-O-(geranylgeranyl)-sn-glycerol <=> H(+) + 2,3-bis-O-(geranylgeranyl)glycerol 1-phosphate(2-) + CTP(3-) in the intracellular. CTP:2,3-bis-O-(geranylgeranyl)-sn-glycerol-1-phosphate cytidylyltransferase (EC 2.7.7.67), no gene assigned.